One subsystem of complete metabolite info (LewisLabUCSD/celegans_reconciliation), a genome-scale metabolic model of an organism or community that the file does not name: 19 reactions and 32 genes.

1. Protein synthesis (mitochondrial)
   2.324 H2O [extracellular space] + 0.324 ATP [extracellular space] + 2 GTP [extracellular space] + 0.026832 L-Tyrosyl-tRNA(Tyr) [mitochondrion] + 0.020458 L-Methionyl-tRNA (Met) [mitochondrion] + 0.045815 L-sulfolactate [mitochondrion] + 0.064946 L-Aspartyl-tRNA(Asp) [cytosol] + 0.094618 Glycyl-tRNA(Gly) [extracellular space] + 0.043238 L-Prolyl-tRNA(Pro) [cytosol] + 0.008665 L-Cysteinyl-tRNA(Cys) [cytosol] + 0.067386 L-Glutamyl-tRNA(Glu) [cytosol] + 0.037694 L-Glutaminyl-tRNA(Gln) [nucleus] + 0.035405 L-Asparaginyl-tRNA(Asn) [cytosol] + 0.048846 L-Arginyl-tRNA(Arg) [cytosol] + 0.008944 L-Tryptophanyl-tRNA(Trp) [nucleus] + 0.035592 Protoheme [cytosol] + 0.01782 L-Histidyl-tRNA(His) [mitochondrion] + 0.049868 L-Threonyl-tRNA(Thr) [nucleus] + 0.082051 L-Leucyl-tRNA(Leu) [mitochondrion] + 0.053231 L-Isoleucyl-tRNA(Ile) [nucleus] + 0.071622 L-Lysine-tRNA (Lys) [cytosol] + 0.111867 L-Alanyl-tRNA(Ala) [cytosol] + 0.075105 Xanthurenic acid [mitochondrion] → 2.324 H+ [cytosol] + 0.324 ADP [extracellular space] + 2.324 Phosphate [mitochondrion] + 2 GDP [extracellular space] + 0.026832 tRNA(Tyr) [cytosol] + 0.020458 tRNA(Met) [cytosol] + 0.045815 tRNA(Ser) [mitochondrion] + 0.064946 tRNA(Asp) [cytosol] + 0.094618 tRNA(Gly) [cytosol] + 0.043238 tRNA(Pro) [cytosol] + 0.008665 tRNA(Cys) [cytosol] + 0.067386 tRNA (Glu) [cytosol] + 0.037694 tRNA(Gln) [cytosol] + 0.035405 tRNA(Asn) [cytosol] + 0.048846 tRNA(Arg) [cytosol] + 0.008944 tRNA(Trp) [cytosol] + 0.035592 tRNA(Phe) [cytosol] + 0.01782 tRNA(His) [cytosol] + 0.049868 tRNA(Thr) [mitochondrion] + 0.082051 tRNA(Leu) [cytosol] + 0.053231 tRNA(Ile) [cytosol] + 0.071622 tRNA(Lys) [cytosol] + 0.111867 tRNA(Ala) [mitochondrion] + 0.075105 tRNA(Val) [cytosol] + Mitochondrial protein [mitochondrion]
   Genes: NA

2. Assembly of body biomass (with storage)
   0.117468 triacylglycerol [cytosol] + 0.230149 glycogen [nucleus] + 0.029368 Trehalose [cytosol] + 0.207025 Collagen [cytosol] + 1.15265 Mitochondrial protein [mitochondrion] + 4.02871 Non-mitochondrial protein [cytosol] + 0.188823 RNA (biomass) [cytosol] + 0.130046 Phospholipids [extracellular space] + 0.058654 Glycan pool [mitochondrion] + 1e-05 Minor components of biomass [cytosol] → Body Biomass [extracellular space]
   Genes: NA

3. Drain of Biomass
   16 ATP [cytosol] + 16 H2O [cytosol] + Body Biomass [extracellular space] → 16 ADP [nucleus] + 16 H+ [mitochondrion] + 16 Phosphate [cytosol]
   Genes: NA

4. Assembly of body biomass (without storage)
   0.243935 Collagen [cytosol] + 1.35815 Mitochondrial protein [mitochondrion] + 4.747 Non-mitochondrial protein [cytosol] + 0.222489 RNA (biomass) [cytosol] + 0.153233 Phospholipids [extracellular space] + 0.069111 Glycan pool [mitochondrion] + 1e-05 Minor components of biomass [cytosol] → Body Biomass [extracellular space]
   Genes: NA

5. Assembly of embryonic biomass
   0.116853 triacylglycerol [cytosol] + 0.228944 glycogen [nucleus] + 0.029215 Trehalose [cytosol] + 1.14661 Mitochondrial protein [mitochondrion] + 4.58014 Non-mitochondrial protein [cytosol] + 0.187835 RNA (biomass) [cytosol] + 0.016249 DNA (biomass) [cytosol] + 0.129365 Phospholipids [extracellular space] + 0.058347 Glycan pool [mitochondrion] + 1e-05 Minor components of biomass [cytosol] → Body Biomass [extracellular space]
   Genes: NA

6. Assembly of progeny biomass
   0.242433 Collagen [cytosol] + 1.34979 Mitochondrial protein [mitochondrion] + 4.71777 Non-mitochondrial protein [cytosol] + 0.221119 RNA (biomass) [cytosol] + 0.019129 DNA (biomass) [cytosol] + 0.152289 Phospholipids [extracellular space] + 0.068686 Glycan pool [mitochondrion] + 1e-05 Minor components of biomass [cytosol] → Body Biomass [extracellular space]
   Genes: NA

7. Protein synthesis (cytoplasmic)
   0.324 ATP [cytosol] + 2.324 H2O [cytosol] + 2 GTP [nucleus] + 0.027882 L-Tyrosyl-tRNA(Tyr) [extracellular space] + 0.012181 L-Methionyl-tRNA (Met) [cytosol] + 0.051284 L-Seryl-tRNA(Ser) [extracellular space] + 0.084822 L-Aspartyl-tRNA(Asp) [mitochondrion] + 0.074691 Glycyl-tRNA(Gly) [cytosol] + 0.045145 L-Prolyl-tRNA(Pro) [cytosol] + 0.000208 L-Cysteinyl-tRNA(Cys) [cytosol] + 0.085568 L-Glutamyl-tRNA(Glu) [cytosol] + 0.026184 L-Glutaminyl-tRNA(Gln) [mitochondrion] + 0.025739 L-Asparaginyl-tRNA(Asn) [mitochondrion] + 0.042387 L-Arginyl-tRNA(Arg) [cytosol] + 0.007259 Testosterone [mitochondrion] + 0.036544 L-Phenylalanyl-tRNA(Phe) [nucleus] + 0.017927 L-Histidyl-tRNA(His) [cytosol] + 0.052305 L-Threonyl-tRNA(Thr) [mitochondrion] + 0.079867 L-Leucyl-tRNA(Leu) [cytosol] + 0.052143 L-Isoleucyl-tRNA(Ile) [extracellular space] + 0.079083 L-Lysine-tRNA (Lys) [cytosol] + 0.12769 L-Alanyl-tRNA(Ala) [extracellular space] + 0.071091 L-Valyl-tRNA(Val) [extracellular space] → 0.324 ADP [nucleus] + 2.324 H+ [mitochondrion] + 2.324 Phosphate [cytosol] + 2 GDP [cytosol] + 0.027882 tRNA(Tyr) [mitochondrion] + 0.012181 tRNA(Met) [mitochondrion] + 0.051284 tRNA(Ser) [cytosol] + 0.084822 tRNA(Asp) [mitochondrion] + 0.074691 tRNA(Gly) [mitochondrion] + 0.045145 tRNA(Pro) [mitochondrion] + 0.000208 tRNA(Cys) [mitochondrion] + 0.085568 tRNA (Glu) [mitochondrion] + 0.026184 tRNA(Gln) [mitochondrion] + 0.025739 tRNA(Asn) [cytosol] + 0.042387 tRNA(Arg) [nucleus] + 0.007259 tRNA(Trp) [cytosol] + 0.036544 tRNA(Phe) [mitochondrion] + 0.017927 tRNA(His) [mitochondrion] + 0.052305 tRNA(Thr) [cytosol] + 0.079867 tRNA(Leu) [mitochondrion] + 0.052143 tRNA(Ile) [mitochondrion] + 0.079083 tRNA(Lys) [mitochondrion] + 0.12769 tRNA(Ala) [extracellular space] + 0.071091 tRNA(Val) [mitochondrion] + Non-mitochondrial protein [cytosol]
   Genes: NA

8. RNA synthesis
   0.639534 ATP [cytosol] + 0.406032 H2O [cytosol] + 0.233503 GTP [nucleus] + 0.228426 CTP [extracellular space] + 0.304569 UTP [cytosol] → 0.406032 ADP [nucleus] + 0.406032 H+ [mitochondrion] + 0.406032 Phosphate [cytosol] + Diphosphate [cytosol] + RNA (biomass) [cytosol]
   Genes: ((F43G6.5 or T15H9.6 or pap-1) and gld-2 and gld-4) and (rpoa-1 and rpoa-2 and ama-1 and rpb-2 and rpc-1 and rpc-2 and rpom-1)

9. DNA synthesis
   0.368 ATP [cytosol] + 0.368 H2O [cytosol] + 0.325 dATP [nucleus] + 0.175 dGTP [nucleus] + 0.175 dCTP [nucleus] + 0.325 dTTP [nucleus] → 0.368 ADP [nucleus] + 0.368 H+ [mitochondrion] + 0.368 Phosphate [cytosol] + Diphosphate [cytosol] + DNA (biomass) [cytosol]
   Genes: Y47D3A.29 and F33H2.5 and pole-2 and F10C2.4 and K04C2.2 and polg-1 and (polq-1 or helq-1) and Y37B11A.2 and Y53F4B.3 and polh-1 and polk-1 and T26A5.8 and div-1 and F12F6.7 and (pri-1 or T24C4.5) and pri-2 and R04F11.3

10. Fatty acid conversions (Rtotal3)
   0.051607 Palmitoyl-CoA (n-C16:0CoA) [nucleus] + 0.033335 Tetradecanoyl-CoA (n-C14:0CoA) [extracellular space] + 0.041849 Stearoyl-CoA (n-C18:0CoA) [cytosol] + 0.070249 Octadecenoyl-CoA (n-C18:1CoA) [cytosol] + 0.035378 linoleic coenzyme A [cytosol] + 0.016289 eicosatetranoyl coenzyme A [cytosol] + 0.026969 dihomo-gamma-linolenyl coenzyme A [cytosol] + 0.008687 C20:4-CoA [extracellular space] + 0.033888 timnodonyl coenzyme A [cytosol] + 0.02991 Palmitoleyl-coA [cytosol] + 0.170938 Vaccenyl coenzyme A [extracellular space] + 0.077813 Fatty acyl (C15:iso) coa [cytosol] + 0.039136 Fatty acyl (C17:iso) coa [cytosol] + 0.000111 cis-11,12-methyleneoctadecanoyl coa [cytosol] + 0.354879 cis-9,10-methylenehexadecanoyl coa [cytosol] + 0.008964 Fatty acyl (C24:0) coa [mitochondrion] ⇌ R total 3 Coenzyme A [cytosol]
   Genes: NA

11. Fatty acid composition (TAG)
   R total 3 Coenzyme A [cytosol] ⇌ R total 4 coenzyme A [mitochondrion]
   Genes: NA

12. Fatty acid composition (TAG)
   R total 3 Coenzyme A ⇌ R total 5 coenzyme A  (cytosol)
   Genes: NA

13. Fatty acid conversions (Rtotal)
   0.051383 Palmitoyl-CoA (n-C16:0CoA) [nucleus] + 0.009855 Tetradecanoyl-CoA (n-C14:0CoA) [extracellular space] + 0.105017 Stearoyl-CoA (n-C18:0CoA) [cytosol] + 0.025021 Octadecenoyl-CoA (n-C18:1CoA) [cytosol] + 0.052693 linoleic coenzyme A [cytosol] + 0.099154 eicosatetranoyl coenzyme A [cytosol] + 0.071255 dihomo-gamma-linolenyl coenzyme A [cytosol] + 0.026371 C20:4-CoA [extracellular space] + 0.233615 timnodonyl coenzyme A [cytosol] + 0.011369 Palmitoleyl-coA [cytosol] + 0.170596 Vaccenyl coenzyme A [extracellular space] + 0.023869 Fatty acyl (C15:iso) coa [cytosol] + 0.030888 Fatty acyl (C17:iso) coa [cytosol] + 1e-05 cis-11,12-methyleneoctadecanoyl coa [cytosol] + 0.080196 cis-9,10-methylenehexadecanoyl coa [cytosol] + 0.008707 Fatty acyl (C24:0) coa [mitochondrion] ⇌ R total Coenzyme A [cytosol]
   Genes: NA

14. Fatty acid composition (phospholipids)
   R total Coenzyme A ⇌ R total 2 coenzyme A  (cytosol)
   Genes: NA

15. Fatty acid composition (Ether-lipid acyl)
   R total Coenzyme A ⇌ R total 6 Coenzyme A  (cytosol)
   Genes: NA

16. Fatty acid conversions (Rtotal7)
   octadecanoate (n-C18:0) [mitochondrion] ⇌ R total 7 [cytosol]
   Genes: NA

17. Phospholipids assembly
   0.313361 Phosphatidylcholine [mitochondrion] + 0.015666 Lysophosphatidylcholine [cytosol] + 0.359139 Phosphatidylethanolamine [cytosol] + 0.005001 Phosphatidylserine [cytosol] + 0.015669 Phosphatidylinositol [cytosol] + 0.015672 Cardiolipin [cytosol] + 0.080953 Sphingomyelin [cytosol] + 0.108737 1-alkyl 2-acylglycerol 3-phosphoethanolamine [cytosol] + 0.009684 1-alkyl 2-acylglycerol 3-phosphocholine [cytosol] + 0.076118 1-alkenyl 2-acylglycerol 3-phosphoethanolamine plasmalogen [cytosol] → Phospholipids [extracellular space]
   Genes: NA

18. Glycan pooling
   0.028141 (alpha-D-mannosyl)4-beta-D-mannosyl-diacetylchitobiosyl-L-asparagine (protein) [cytosol] + 0.013612 M4Gn3 [cytosol] + 0.015623 (N-acetyl-D-glucosaminyl-(alpha-D-mannosyl)2-beta-D-mannosyl-diacetylchitobiosyl)-L-asparagine (protein) [mitochondrion] + 0.01185 N4-{N-Acetyl-beta-D-glucosaminyl-(1,2)-alpha-D-mannosyl-(1,3)-[N-acetyl-beta-D-glucosaminyl-(1,2)-alpha-D-mannosyl-(1,6)]-beta-D-mannosyl-(1,4)-N-acetyl-beta-D-glucosaminyl-(1,4)-[alpha-L-fucosyl-(1,6)]-N-acetyl-beta-D-glucosaminyl}asparagine [mitochondrion] + 0.032462 M4Gn2 [cytosol] + 0.03835 MM [cytosol] + 0.01648 MMFuc [mitochondrion] + 0.843482 Chitin (monomer) [cytosol] → 0.156518 L-Asparagine [nucleus] + Glycan pool [mitochondrion]
   Genes: NA

19. Assembly of minor components of biomass
   Ferrocytochrome C [extracellular space] + S-Farnesyl protein [mitochondrion] + S-geranylgeranyl protein [cytosol] + Protein C-terminal S-farnesyl-L-cysteine [cytosol] + 4 Peptide [extracellular space] + Protein C-terminal S-geranylgeranyl-L-cysteine [cytosol] + Protein C-terminal S-farnesyl-L-cysteine methyl ester [cytosol] + Protein C-terminal S-geranylgeranyl-L-cysteine methyl ester [extracellular space] + Hemeprotein [mitochondrion] + Iron-sulfur cluster protein [extracellular space] → 6 Protein-cysteine [mitochondrion] + Apo cytochrome C [extracellular space] + Apohemeprotein [mitochondrion] + apo iron-sulfur cluster protein [cytosol] + Minor components of biomass [cytosol]
   Genes: NA

Subsystem: Biomass assembly